Organism: Homo sapiens
Category: Metabolic

Description
A triglyceride (TG, triacylglycerol, TAG, or triacylglyceride) is an ester derived from glycerol and three fatty acids. Triglycerides are the main constituents of body fat in humans and other animals, as well as vegetable fat. They are also present in the blood to enable the bidirectional transference of adipose fat and blood glucose from the liver, and are a major component of human skin oils. (Wikipedia) De novo biosynthesis of triglycerides is also known as the phosphatidic acid pathway, and it is mainly associated with the liver and adipose tissue. All membrane-localized enzymes are coloured dark green in the image. First, dihydroxyacetone phosphate (or glycerone phosphate) from glycolysis is used by the cytosolic enzyme glycerol-3-phosphate dehydrogenase [NAD(+)] to synthesize sn-glycerol 3-phosphate. Second, the mitochondrial outer membrane enzyme glycerol-3-phosphate acyltransferase esterifies an acyl-group to the sn-1 position of sn-glycerol 3-phosphate to form 1-acyl-sn-glycerol 3-phosphate (lysophosphatidic acid or LPA). The next three steps are localized to the endoplasmic reticulum membrane. The enzyme 1-acyl-sn-glycerol-3-phosphate acyltransferase converts LPA into phosphatidic acid (1,2-diacyl-sn-glycerol 3-phosphate) by esterifying an acyl-group to the sn-2 position of the glycerol backbone. Next, magnesium-dependent phosphatidate phosphatase catalyzes the conversion of phosphatidic acid into diacylglycerol. Last, the enzyme diacylglycerol O-acyltransferase synthesizes triacylglycerol from diacylglycerol and a fatty acyl-CoA.

Proteins
Glycerol-3-phosphate acyltransferase 1, mitochondrial (GPAM, Q9HCL2); Glycerol-3-phosphate dehydrogenase [NAD(+)], cytoplasmic (GPD1, P21695); 1-acyl-sn-glycerol-3-phosphate acyltransferase alpha (AGPAT1, Q99943); Diacylglycerol O-acyltransferase 1 (DGAT1, O75907); Phosphatidate phosphatase LPIN1 (LPIN1, Q14693)

Metabolites
Anteisopentacosanoyl-CoA; Coenzyme A; DG(20:0/i-17:0/0:0); Dihydroxyacetone phosphate; Eicosanoyl-CoA; Glycerol 3-phosphate; Hydrogen Ion; Isoheptadecanoyl-CoA; LPA(20:0/0:0); NAD; NADH; PA(20:0/i-17:0); Phosphate; TG(20:0/i-17:0/a-25:0); Water

Reactions and transport
1. NADH + Dihydroxyacetone phosphate + Hydrogen Ion => NAD + Glycerol 3-phosphate; enzyme: Glycerol-3-phosphate dehydrogenase [NAD(+)], cytoplasmic (GPD1)
2. Eicosanoyl-CoA + Glycerol 3-phosphate => Coenzyme A + LPA(20:0/0:0); enzyme: Glycerol-3-phosphate acyltransferase 1, mitochondrial (GPAM)
3. LPA(20:0/0:0) + Isoheptadecanoyl-CoA => Coenzyme A + PA(20:0/i-17:0); enzyme: 1-acyl-sn-glycerol-3-phosphate acyltransferase alpha (AGPAT1)
4. Water + PA(20:0/i-17:0) => DG(20:0/i-17:0/0:0) + Phosphate; enzyme: Phosphatidate phosphatase LPIN1 (LPIN1)
5. Anteisopentacosanoyl-CoA + DG(20:0/i-17:0/0:0) => Coenzyme A + TG(20:0/i-17:0/a-25:0); enzyme: Diacylglycerol O-acyltransferase 1 (DGAT1)

Linked pathways
Glycolysis via Dihydroxyacetone phosphate

References
PMID 18238778, PMID 21873652, PMID 16214399, PMID 8944226, PMID 24549054, PMID 7772607, PMID 14702039, PMID 17974005

Pathway: De Novo Triacylglycerol Biosynthesis TG(20:0/i-17:0/a-25:0) (SMP0034231, PW035133)